S-methyl-5-thio-alpha-D-ribose 1-phosphate degradation III in an organism or community that the file does not name
Subsystem of GCA_002925905.1 (dienerlab/2026_strain_course), a genome-scale metabolic model of an organism or community that the file does not name. It holds 6 reactions and 6 genes.

1. O-acetyl-L-homoserine:methanethiol 3-amino-3-carboxypropyltransferase (rxn00453_c0), EC 2.5.1.49
   MTTL + O-Acetyl-L-homoserine => H+ + L-Methionine + Acetate  (cytosol)
   Genes: PRDB01000003_1_31

2. O-acetyl-L-homoserine:hydrogen sulfide S-(3-amino-3-carboxypropyl)transferase (rxn00952_c0), EC 2.5.1.49
   O-Acetyl-L-homoserine + H2S => Acetate + Homocysteine  (cytosol)
   Genes: PRDB01000003_1_31

3. 5-Methylthio-5-deoxy-D-ribose-1-phosphate ketol-isomerase (rxn03057_c0), EC 5.3.1.23
   methylthioribose-1-phosphate <=> methylthioribulose-1-phosphate  (cytosol)
   Genes: PRDB01000008_1_141

4. O3-acetyl-L-serine:thiosulfate 2-amino-2-carboxyethyltransferase (reducing, L-cysteine-forming) (rxn05733_c0), EC 2.5.1.47
   O-Acetyl-L-serine + H2S2O3 + trdrd => H+ + Acetate + L-Cysteine + Sulfite + trdox  (cytosol)
   Genes: PRDB01000003_1_31 or PRDB01000004_1_51 or PRDB01000014_1_173 or PRDB01000018_1_20

5. S-methyl-5-thioribose-1-phosphate isomerase (rxn39251_c0), EC 5.3.1.23
   5-Deoxyribose-1-phosphate <=> 5-deoxy-D-ribulose-1-phosphate-c0  (cytosol)
   Genes: PRDB01000008_1_141

6. 5-deoxyribulose-1-phosphate aldolase (rxn39252_c0), EC 4.1.2.62
   5-deoxy-D-ribulose-1-phosphate-c0 <=> Acetaldehyde + Glycerone-phosphate  (cytosol)
   Genes: PRDB01000020_1_12

Genes: PRDB01000003_1_31, PRDB01000008_1_141, PRDB01000004_1_51, PRDB01000014_1_173, PRDB01000018_1_20, PRDB01000020_1_12